One subsystem of SRR9205971.asm1 (Gibbons-Lab/2021_microbiome_course_data), a genome-scale metabolic model of an organism or community that the file does not name: 4 reactions and 6 genes.
The model file names no subsystems; reactions are grouped by the subsystem or pathway that their identifiers have in BiGG, VMH, KEGG or MetaCyc, so a group may be only a fragment of its pathway.

1. Fatty acid biosynthesis (n-C14:1)
   Dodecanoyl-ACP (n-C12:0ACP) + 2 H+ + Malonyl-[acyl-carrier protein] + NADPH → Acyl carrier protein + CO2 + H2O + NADP+ + Cis-tetradec-7-enoyl-[acyl-carrier protein] (n-C14:1)  (cytosol)
   Genes: (k141_14_22 and k141_25_20 and k141_73_83) or (k141_14_22 and k141_25_20 and k141_69_45 and k141_73_83)

2. B-ketoacyl synthetase (octadecanoate), EC 2.3.1.41
   Acetyl-CoA + 23 H+ + 8 Malonyl CoA + 16 NADPH → 8 CO2 + 9 CoA + 7 H2O + 16 NADP+ + Octadecanoate (n-C18:0)  (cytosol)
   Genes: (k141_14_22 and k141_35_33 and k141_69_45 and k141_73_83) or (k141_14_22 and k141_32_98 and k141_35_33 and k141_69_45 and k141_73_83)

3. B-ketoacyl synthetase (n-C18:1)
   Acetyl-CoA + 22 H+ + 8 Malonyl CoA + 15 NADPH → 8 CO2 + 9 CoA + 7 H2O + 15 NADP+ + Octadecenoate (n-C18:1)  (cytosol)
   Genes: (k141_14_22 and k141_35_33 and k141_69_45 and k141_73_83) or (k141_14_22 and k141_32_98 and k141_35_33 and k141_69_45 and k141_73_83)

4. B-ketoacyl synthetase (n-C16:1)
   Acetyl-CoA + 19 H+ + 7 Malonyl CoA + 13 NADPH → 7 CO2 + 8 CoA + 6 H2O + Hexadecenoate (n-C16:1) + 13 NADP+  (cytosol)
   Genes: (k141_14_22 and k141_35_33 and k141_69_45 and k141_73_83) or (k141_14_22 and k141_32_98 and k141_35_33 and k141_69_45 and k141_73_83)

Subsystem: Fatty acid synthesis